# Cardiolipin Biosynthesis CL(11:0/a-15:0/i-21:0/i-21:0) (SMP0186388)

Organism: Homo sapiens
Category: Metabolite Pathway / Metabolic

## Description
Cardiolipin (CL) is an important component of the inner mitochondrial membrane where it constitutes about 20% of the total lipid composition. It is essential for the optimal function of numerous enzymes that are involved in mitochondrial energy metabolism (Wikipedia). Cardiolipin biosynthesis occurs mainly in the mitochondria, but there also exists an alternative synthesis route for CDP-diacylglycerol that takes place in the endoplasmic reticulum. This second route may supplement this pathway. All membrane-localized enzymes are coloured dark green in the image. First, dihydroxyacetone phosphate (or glycerone phosphate) from glycolysis is used by the cytosolic enzyme glycerol-3-phosphate dehydrogenase [NAD(+)] to synthesize sn-glycerol 3-phosphate. Second, the mitochondrial outer membrane enzyme glycerol-3-phosphate acyltransferase esterifies an acyl-group to the sn-1 position of sn-glycerol 3-phosphate to form 1-acyl-sn-glycerol 3-phosphate (lysophosphatidic acid or LPA). Third, the enzyme 1-acyl-sn-glycerol-3-phosphate acyltransferase converts LPA into phosphatidic acid (PA or 1,2-diacyl-sn-glycerol 3-phosphate) by esterifying an acyl-group to the sn-2 position of the glycerol backbone. PA is then transferred to the inner mitochondrial membrane to continue cardiolipin synthesis. Fourth, magnesium-dependent phosphatidate cytidylyltransferase catalyzes the conversion of PA into CDP-diacylglycerol. Fifth, CDP-diacylglycerol--glycerol-3-phosphate 3-phosphatidyltransferase synthesizes phosphatidylglycerophosphate (PGP). Sixth, phosphatidylglycerophosphatase and protein-tyrosine phosphatase dephosphorylates PGP to form phosphatidylglycerol (PG). Last, cardiolipin synthase catalyzes the synthesis of cardiolipin by transferring a phosphatidyl group from a second CDP-diacylglycerol to PG. It requires a divalent metal cation cofactor.

## Proteins
Glycerol-3-phosphate dehydrogenase [NAD(+)], cytoplasmic (GPD1, P21695); 1-Acyl-sn-glycerol-3-phosphate acyltransferase epsilon (AGPAT5, Q9NUQ2); Phosphatidate cytidylyltransferase 2 (CDS2, O95674); CDP-diacylglycerol--glycerol-3-phosphate 3-phosphatidyltransferase, mitochondrial (PGS1, Q32NB8); Phosphatidylglycerophosphatase and protein-tyrosine phosphatase 1 (PTPMT1, Q8WUK0); Cardiolipin synthase (CRLS1, Q9UJA2); Glycerol-3-phosphate acyltransferase

## Genes in the diagram
GPAM

## Metabolites
Anteisopentadecanoyl-CoA; CDP-DG(i-21:0/i-21:0); Coenzyme A; Cytidine monophosphate; Cytidine triphosphate; Dihydroxyacetone phosphate; Glycerol 3-phosphate; Hydrogen Ion; NAD; NADH; PG(16:0/16:0); Phosphate; Pyrophosphate; Undecanoyl-CoA; Water

## Reactions among these elements
1. Dihydroxyacetone phosphate + NADH => Glycerol 3-phosphate + NAD; catalyst: Glycerol-3-phosphate dehydrogenase [NAD(+)], cytoplasmic (GPD1)

## References
PMID 16678169, PMID 21173190, PMID 22409430, PMID 16460752, PMID 24549054, PMID 7772607, PMID 14702039, PMID 17974005